One subsystem of H. lacustris strain nies (asaldivar93/haematococcus_lacustris), a genome-scale metabolic model of an organism or community that the file does not name: 6 reactions.
The model file names no subsystems; reactions are grouped by the subsystem or pathway that their identifiers have in BiGG, VMH, KEGG or MetaCyc, so a group may be only a fragment of its pathway.

1. 5-Amino-6-(1-D-ribitylamino)uracil synthase, EC 3.1.3.-, 3.1.3.104
   5-Amino-6-(5'-phosphoribitylamino)uracil + H2O -> 4-(1-D-Ribitylamino)-5-aminouracil + Phosphate  (chloroplast)
   Rhea 25197; MetaNetX MNXR96145

2. dimethylbenzimidazole-riboflavin conversion
   5,6-Dimethylbenzimidazole + H2O + Ammonium + Nicotinate D-ribonucleotide + 3 O2 <-> 3 Formate + 5 H+ + Phosphate + Riboflavin  (cytoplasm)
   MetaNetX MNXR97179

3. GTP 7,8-8,9-dihydrolase (diphosphate-forming)
   GTP + 3 H2O -> 2,5-Diamino-6-hydroxy-4-(5'-phosphoribosylamino)-pyrimidine + Formate + 2 H+ + Diphosphate  (chloroplast)
   MetaNetX MNXR100454

4. nicotinate-nucleotide---dimethylbenzimidazole phosphoribosyltransferase, EC 2.4.2.21
   5,6-Dimethylbenzimidazole + Nicotinate D-ribonucleotide -> N1-(5-Phospho-alpha-D-ribosyl)-5,6-dimethylbenzimidazole + H+ + Nicotinate  (cytoplasm)
   Rhea 11196; MetaNetX MNXR101979

5. alpha-ribazole synthase
   N1-(5-Phospho-alpha-D-ribosyl)-5,6-dimethylbenzimidazole + H2O -> Phosphate + N1-(alpha-D-ribosyl)-5,6-dimethylbenzimidazole  (cytoplasm)

6. D-ribulose 5-phosphate formate-lyase
   alpha-D-Ribose 5-phosphate -> 3,4-dihydroxy-2-butanone 4-phosphate + Formate + H+  (chloroplast)
   MetaNetX MNXR103409

Subsystem: G_Riboflavin metabolism